E. coli iJR904 (bioasp/meneco-pp): Nitrogen metabolism
Organism: an organism or community that the file does not name
11 reactions.
The model file names no subsystems; reactions are grouped by the subsystem or pathway that their identifiers have in BiGG, VMH, KEGG or MetaCyc, so a group may be only a fragment of its pathway.

reaction | equation | compartment | EC | gene rule | PMID
4-(2-Aminoethyl)-1,2-benzenediol:oxygen oxidoreductase(deaminating)(flavin-containing) | Dopamine + H2O + O2 → Hydrogen peroxide + 3,4-Dihydroxyphenylacetaldehyde + Ammonium | periplasm | 1.4.3.21, 1.4.3.4, 1.4.9.2 | - | -
Allantoinase | Allantoin + H2O → H+ + Allantoate | cytosol | 3.5.2.5 | - | -
Carbamate kinase | ATP C10H12N5O13P3 + CO2 + Ammonium ⇌ ADP C10H12N5O10P2 + 2 H+ + Carbamoyl phosphate | cytosol | 2.7.2.2 | - | -
Cyanate aminohydrolase | Cyanate + 3 H+ + Bicarbonate → 2 CO2 + Ammonium | cytosol | 4.2.1.104 | - | -
NADH:flavorubredoxin oxidoreductase | H+ + Nicotinamide adenine dinucleotide - reduced + 2 Nitric oxide → H2O + Nicotinamide adenine dinucleotide + Nitrous oxide | cytosol | 1.7.1.14 | - | -
Nitrate reductase (Ubiquinol-8) | Nitrate [periplasm] + Ubiquinol-8 [cytosol] → Nitrite [periplasm] + Ubiquinone-8 [cytosol] + H2O [periplasm] | several | - | - | -
Nitrite Reductase (Ubiquinole-8, periplasm) | 2 H+ [periplasm] + Nitrite [periplasm] + 3 Ubiquinol-8 [cytosol] → Ammonium [periplasm] + 3 Ubiquinone-8 [cytosol] + 2 H2O [periplasm] | several | - | - | -
Nitrite Reductase (Menaquinole-8, periplasm) | 2 H+ [periplasm] + 3 Menaquinol 8 [cytosol] + Nitrite [periplasm] → 3 Menaquinone 8 [cytosol] + Ammonium [periplasm] + 2 H2O [periplasm] | several | - | - | -
Nitric oxide dioxygenase | Nicotinamide adenine dinucleotide phosphate - reduced + 2 Nitric oxide + 2 O2 → Nicotinamide adenine dinucleotide phosphate + H+ + 2 Nitrate | cytosol | 1.14.12.17 | - | -
Phenethylamine oxidase | H2O + O2 + Phenethylamine → Phenylacetaldehyde + Hydrogen peroxide + Ammonium | periplasm | 1.4.3.21, 1.4.3.22, 1.4.3.4 | - | -
Tyramine:oxygen oxidoreductase(deaminating)(flavin-containing) (periplasm) | H2O + O2 + Tyramine → 4-Hydroxyphenylacetaldehyde + Hydrogen peroxide + Ammonium | periplasm | 1.4.3.21, 1.4.3.22, 1.4.3.4 | - | -